Drug metabolism in Homo sapiens
Subsystem of ecModel_batch (SysBioChalmers/EnzymeConstrained_humanModels), a genome-scale metabolic model of Homo sapiens. It holds 61 reactions and 20 genes.

1. uptake of allopurinol by the enterocytes
   H+ [extracellular] + allopurinol [extracellular] -> H+ [cytosol] + allopurinol [cytosol]
   Genes: SLC28A3

2. oxidation of allopurinol to oxypurinol in hepatocytes (No1)
   H2O [cytosol] + O2 [cytosol] + allopurinol [cytosol] + 9.2593e-06 prot_Q06278 [extracellular] -> H2O2 [cytosol] + oxypurinol [cytosol]
   Genes: AOX1

3. uptake of acetaminophen by the hepatocytes
   ATP [cytosol] + H2O [cytosol] + acetaminophen/paracetamol [extracellular] -> ADP [cytosol] + H+ [cytosol] + Pi [cytosol] + acetaminophen/paracetamol [cytosol]
   Genes: ABCC3

4. sulphation of acetaminophen in hepatocytes (No1)
   PAPS [cytosol] + acetaminophen/paracetamol [cytosol] + 0.0022401 prot_P50225 [extracellular] -> H+ [cytosol] + PAP [cytosol] + sulphate-conjugate-acetaminophen [cytosol]
   Genes: SULT1A1

5. efflux of acetaminophen-sulphate into hepatic vein
   ATP [cytosol] + H2O [cytosol] + sulphate-conjugate-acetaminophen [cytosol] -> ADP [cytosol] + H+ [cytosol] + Pi [cytosol] + sulphate-conjugate-acetaminophen [extracellular]
   Genes: ABCC3 or ABCC4

6. efflux of 3-S-hydroxy-pravastatin into bile
   ATP [cytosol] + H2O [cytosol] + 3'-S-hydroxy-pravastatin [cytosol] -> ADP [cytosol] + H+ [cytosol] + Pi [cytosol] + 3'-S-hydroxy-pravastatin [extracellular]
   Genes: ABCC2

7. 3-hydroxy pravastatin exit into portal blood (reversible)
   3'-S-hydroxy-pravastatin [extracellular] -> 3'-S-hydroxy-pravastatin [cytosol]

8. 3-hydroxy pravastatin exit into portal blood
   3'-S-hydroxy-pravastatin [cytosol] -> 3'-S-hydroxy-pravastatin [extracellular]

9. 3HPVSCOAhc
   ATP + CoA + 3'-S-hydroxy-pravastatin -> AMP + PPi + 3'-S-hydroxy-pravastatin-CoA  (cytosol)

10. 3HPVSCOAitx
   3'-S-hydroxy-pravastatin-CoA [cytosol] -> 3'-S-hydroxy-pravastatin-CoA [peroxisome]

11. 3HPVSCOAitx (reversible)
   3'-S-hydroxy-pravastatin-CoA [peroxisome] -> 3'-S-hydroxy-pravastatin-CoA [cytosol]

12. 3HPVSCOAitm (reversible)
   3'-S-hydroxy-pravastatin-CoA [cytosol] -> 3'-S-hydroxy-pravastatin-CoA [mitochondria]

13. 3HPVSCOAitm
   3'-S-hydroxy-pravastatin-CoA [mitochondria] -> 3'-S-hydroxy-pravastatin-CoA [cytosol]

14. beta oxidation of 3-S-hydroxy-pravastatin-CoA to tatranor-CoA derivative in hepatocytes, mitochondria (arm)
   2 CoA + 2 FAD + 2 H2O + 2 NAD+ + 3'-S-hydroxy-pravastatin-CoA -> pmet_3HPVSTETCOAhcm  (mitochondria)
   Genes: ACADVL or HADHA or HADHB

15. beta oxidation of 3-S-hydroxy-pravastatin-CoA to tatranor-CoA derivative in hepatocytes, mitochondria (No1)
   6.825e-06 prot_P49748 [extracellular] + pmet_3HPVSTETCOAhcm [mitochondria] -> 2 acetyl-CoA [mitochondria] + 2 FADH2 [mitochondria] + 2 H+ [mitochondria] + 2 NADH [mitochondria] + O2 [mitochondria] + 3'-S-hydroxy-pravastatin-tetranor-CoA [mitochondria]
   Genes: ACADVL

16. beta oxidation of 3-S-hydroxy-pravastatin-CoA to tatranor-CoA derivative in hepatocytes, mitochondria (No2)
   2.3837e-06 prot_P40939 [extracellular] + pmet_3HPVSTETCOAhcm [mitochondria] -> 2 acetyl-CoA [mitochondria] + 2 FADH2 [mitochondria] + 2 H+ [mitochondria] + 2 NADH [mitochondria] + O2 [mitochondria] + 3'-S-hydroxy-pravastatin-tetranor-CoA [mitochondria]
   Genes: HADHA

17. beta oxidation of 3-S-hydroxy-pravastatin-CoA to tatranor-CoA derivative in hepatocytes, mitochondria (No3)
   1.8769e-05 prot_P55084 [extracellular] + pmet_3HPVSTETCOAhcm [mitochondria] -> 2 acetyl-CoA [mitochondria] + 2 FADH2 [mitochondria] + 2 H+ [mitochondria] + 2 NADH [mitochondria] + O2 [mitochondria] + 3'-S-hydroxy-pravastatin-tetranor-CoA [mitochondria]
   Genes: HADHB

18. beta oxidation of 3-S-hydroxy-pravastatin-CoA to tetranor-CoA in hepatocytes, peroxisomes (arm)
   2 CoA + 2 H2O + 2 NAD+ + O2 + 3'-S-hydroxy-pravastatin-CoA -> pmet_3HPVSTETCOAhcx  (peroxisome)
   Genes: ACAA1 or EHHADH or HSD17B4 or ACOX1

19. beta oxidation of 3-S-hydroxy-pravastatin-CoA to tetranor-CoA in hepatocytes, peroxisomes (No1)
   1.8769e-05 prot_P09110 [extracellular] + pmet_3HPVSTETCOAhcx [peroxisome] -> 2 acetyl-CoA [peroxisome] + 2 H+ [peroxisome] + 2 H2O2 [peroxisome] + 2 NADH [peroxisome] + 3'-S-hydroxy-pravastatin-tetranor-CoA [peroxisome]
   Genes: ACAA1

20. beta oxidation of 3-S-hydroxy-pravastatin-CoA to tetranor-CoA in hepatocytes, peroxisomes (No2)
   3.0575e-07 prot_Q08426 [extracellular] + pmet_3HPVSTETCOAhcx [peroxisome] -> 2 acetyl-CoA [peroxisome] + 2 H+ [peroxisome] + 2 H2O2 [peroxisome] + 2 NADH [peroxisome] + 3'-S-hydroxy-pravastatin-tetranor-CoA [peroxisome]
   Genes: EHHADH

21. beta oxidation of 3-S-hydroxy-pravastatin-CoA to tetranor-CoA in hepatocytes, peroxisomes (No3)
   1.4172e-06 prot_P51659 [extracellular] + pmet_3HPVSTETCOAhcx [peroxisome] -> 2 acetyl-CoA [peroxisome] + 2 H+ [peroxisome] + 2 H2O2 [peroxisome] + 2 NADH [peroxisome] + 3'-S-hydroxy-pravastatin-tetranor-CoA [peroxisome]
   Genes: HSD17B4

22. beta oxidation of 3-S-hydroxy-pravastatin-CoA to tetranor-CoA in hepatocytes, peroxisomes (No4)
   12.8601 prot_Q15067 [extracellular] + pmet_3HPVSTETCOAhcx [peroxisome] -> 2 acetyl-CoA [peroxisome] + 2 H+ [peroxisome] + 2 H2O2 [peroxisome] + 2 NADH [peroxisome] + 3'-S-hydroxy-pravastatin-tetranor-CoA [peroxisome]
   Genes: ACOX1

23. efflux of acetaminophen-glutathione-conjugate from enterocytes into portal blood
   ATP [cytosol] + H2O [cytosol] + acetaminophen-glutathione-conjugate [cytosol] -> ADP [cytosol] + H+ [cytosol] + Pi [cytosol] + acetaminophen-glutathione-conjugate [extracellular]
   Genes: ABCC3

24. uptake of acetaminophen-glutathione-conjugate by the hepatocytes
   ATP [cytosol] + H2O [cytosol] + acetaminophen-glutathione-conjugate [extracellular] -> ADP [cytosol] + H+ [cytosol] + Pi [cytosol] + acetaminophen-glutathione-conjugate [cytosol]
   Genes: ABCC3

25. efflux of acetaminophen-glucuronide-conjugate from enterocytes into portal blood
   ATP [cytosol] + H2O [cytosol] + Acetaminophen glucuronide [cytosol] -> ADP [cytosol] + H+ [cytosol] + Pi [cytosol] + Acetaminophen glucuronide [extracellular]
   Genes: ABCC3

26. uptake of acetaminophen-glucuronide-conjugate by the hepatocytes
   ATP [cytosol] + H2O [cytosol] + Acetaminophen glucuronide [extracellular] -> ADP [cytosol] + H+ [cytosol] + Pi [cytosol] + Acetaminophen glucuronide [cytosol]
   Genes: ABCC3

27. uptake of atorvastatin by enterocytes by MCT1
   H+ [extracellular] + atorvastatin-acid [extracellular] -> H+ [cytosol] + atorvastatin-acid [cytosol]
   Genes: SLC16A1

28. uptake of atorvastatin by enterocytes by MCT1 (reversible)
   H+ [cytosol] + atorvastatin-acid [cytosol] -> H+ [extracellular] + atorvastatin-acid [extracellular]
   Genes: SLC16A1

29. efflux of fluvastatin from enterocytes into portal blood
   fluvastatin [cytosol] -> fluvastatin [extracellular]

30. efflux of fluvastatin from enterocytes into portal blood (reversible)
   fluvastatin [extracellular] -> fluvastatin [cytosol]

31. FVSitx
   fluvastatin [cytosol] -> fluvastatin [peroxisome]

32. FVSitx (reversible)
   fluvastatin [peroxisome] -> fluvastatin [cytosol]

33. FVSCOAhc
   ATP + CoA + fluvastatin -> AMP + PPi + fluvastatin-CoA form  (cytosol)

34. FVSCOAitx
   fluvastatin-CoA form [cytosol] -> fluvastatin-CoA form [peroxisome]

35. FVSCOAitx (reversible)
   fluvastatin-CoA form [peroxisome] -> fluvastatin-CoA form [cytosol]

36. beta oxidation (4 cycles) & CYP oxidation of fluvastatin-CoA to des-isoproylpropionic-acid-fluvastatin-CoA in hepatocytes (arm)
   4 CoA + 2 H2O + 4 NAD+ + NADPH + 2 O2 + fluvastatin-CoA form -> pmet_PROFVSCOAhc  (peroxisome)
   Genes: ACAA1 or EHHADH or HSD17B4 or ACOX1

37. beta oxidation (4 cycles) & CYP oxidation of fluvastatin-CoA to des-isoproylpropionic-acid-fluvastatin-CoA in hepatocytes (No1)
   1.8769e-05 prot_P09110 [extracellular] + pmet_PROFVSCOAhc [peroxisome] -> 4 acetyl-CoA [peroxisome] + 3 H+ [peroxisome] + 2 H2O2 [peroxisome] + 4 NADH [peroxisome] + NADP+ [peroxisome] + des-isoproylpropionic-acid-fluvastatin-CoA [peroxisome]
   Genes: ACAA1

38. beta oxidation (4 cycles) & CYP oxidation of fluvastatin-CoA to des-isoproylpropionic-acid-fluvastatin-CoA in hepatocytes (No2)
   6.1151e-07 prot_Q08426 [extracellular] + pmet_PROFVSCOAhc [peroxisome] -> 4 acetyl-CoA [peroxisome] + 3 H+ [peroxisome] + 2 H2O2 [peroxisome] + 4 NADH [peroxisome] + NADP+ [peroxisome] + des-isoproylpropionic-acid-fluvastatin-CoA [peroxisome]
   Genes: EHHADH

39. beta oxidation (4 cycles) & CYP oxidation of fluvastatin-CoA to des-isoproylpropionic-acid-fluvastatin-CoA in hepatocytes (No3)
   1.4172e-06 prot_P51659 [extracellular] + pmet_PROFVSCOAhc [peroxisome] -> 4 acetyl-CoA [peroxisome] + 3 H+ [peroxisome] + 2 H2O2 [peroxisome] + 4 NADH [peroxisome] + NADP+ [peroxisome] + des-isoproylpropionic-acid-fluvastatin-CoA [peroxisome]
   Genes: HSD17B4

40. beta oxidation (4 cycles) & CYP oxidation of fluvastatin-CoA to des-isoproylpropionic-acid-fluvastatin-CoA in hepatocytes (No4)
   12.8601 prot_Q15067 [extracellular] + pmet_PROFVSCOAhc [peroxisome] -> 4 acetyl-CoA [peroxisome] + 3 H+ [peroxisome] + 2 H2O2 [peroxisome] + 4 NADH [peroxisome] + NADP+ [peroxisome] + des-isoproylpropionic-acid-fluvastatin-CoA [peroxisome]
   Genes: ACOX1

41. formation of deoxy-fluvastatin-dinor (arm)
   CoA + H2O + NAD+ + fluvastatin -> pmet_DEOXFVShc  (peroxisome)
   Genes: ACAA1 or EHHADH or HSD17B4 or ACOX1

42. formation of deoxy-fluvastatin-dinor (No1)
   1.8769e-05 prot_P09110 [extracellular] + pmet_DEOXFVShc [peroxisome] -> acetyl-CoA [peroxisome] + H+ [peroxisome] + H2O2 [peroxisome] + NADH [peroxisome] + deoxy-fluvastatin-dinor [peroxisome]
   Genes: ACAA1

43. formation of deoxy-fluvastatin-dinor (No2)
   1.5288e-07 prot_Q08426 [extracellular] + pmet_DEOXFVShc [peroxisome] -> acetyl-CoA [peroxisome] + H+ [peroxisome] + H2O2 [peroxisome] + NADH [peroxisome] + deoxy-fluvastatin-dinor [peroxisome]
   Genes: EHHADH

44. formation of deoxy-fluvastatin-dinor (No3)
   1.4172e-06 prot_P51659 [extracellular] + pmet_DEOXFVShc [peroxisome] -> acetyl-CoA [peroxisome] + H+ [peroxisome] + H2O2 [peroxisome] + NADH [peroxisome] + deoxy-fluvastatin-dinor [peroxisome]
   Genes: HSD17B4

45. formation of deoxy-fluvastatin-dinor (No4)
   12.8601 prot_Q15067 [extracellular] + pmet_DEOXFVShc [peroxisome] -> acetyl-CoA [peroxisome] + H+ [peroxisome] + H2O2 [peroxisome] + NADH [peroxisome] + deoxy-fluvastatin-dinor [peroxisome]
   Genes: ACOX1

46. passive diffusion of ibuprofen_R
   ibuprofen-R [extracellular] -> ibuprofen-R [cytosol]

47. passive diffusion of ibuprofen_R (reversible)
   ibuprofen-R [cytosol] -> ibuprofen-R [extracellular]

48. thioesterification of ibuprofen_R in hepatocytes (No1)
   ATP [cytosol] + CoA [cytosol] + ibuprofen-R [cytosol] + 0.0095785 prot_P33121 [extracellular] -> AMP [cytosol] + PPi [cytosol] + ibuprofen-CoA-R form [cytosol]
   Genes: ACSL1

49. chiral conversion of R to S form of iburpofen in hepatocytes (No1)
   ibuprofen-CoA-R form [cytosol] + 4.5612e-06 prot_Q9UHK6 [extracellular] -> ibuprofen-CoA-S form [cytosol]
   Genes: AMACR

50. hydrolysis of ibuprofen-CoA in hepatocytes (arm)
   H2O + ibuprofen-CoA-S form -> pmet_IBUP_SACOT2  (cytosol)
   Genes: ACOT8 or ACOT2

51. hydrolysis of ibuprofen-CoA in hepatocytes (No1)
   1.5964e-07 prot_O14734 [extracellular] + pmet_IBUP_SACOT2 [cytosol] -> CoA [cytosol] + H+ [cytosol] + ibuprofen-S [cytosol]
   Genes: ACOT8

52. hydrolysis of ibuprofen-CoA in hepatocytes (No2)
   8.4175e-07 prot_P49753 [extracellular] + pmet_IBUP_SACOT2 [cytosol] -> CoA [cytosol] + H+ [cytosol] + ibuprofen-S [cytosol]
   Genes: ACOT2

53. chiral conversion of R to S form of iburpofen in hepatocytes (reversible) (No1)
   ibuprofen-CoA-S form [cytosol] + 4.5612e-06 prot_Q9UHK6 [extracellular] -> ibuprofen-CoA-R form [cytosol]
   Genes: AMACR

54. efflux of acetaminophen-mercapturate-conjugate from enterocytes into portal blood
   ATP [cytosol] + H2O [cytosol] + acetaminophen-mercapturate-conjugate/N-acetyl-cysteine-acetaminophen [cytosol] -> ADP [cytosol] + H+ [cytosol] + Pi [cytosol] + acetaminophen-mercapturate-conjugate/N-acetyl-cysteine-acetaminophen [extracellular]
   Genes: ABCC3

55. uptake of acetaminophen-mercapturate-conjugate by the hepatocytes
   ATP [cytosol] + H2O [cytosol] + acetaminophen-mercapturate-conjugate/N-acetyl-cysteine-acetaminophen [extracellular] -> ADP [cytosol] + H+ [cytosol] + Pi [cytosol] + acetaminophen-mercapturate-conjugate/N-acetyl-cysteine-acetaminophen [cytosol]
   Genes: ABCC3

56. beta-glucuronidase of cerivastatin-M1-glucuronide to M1 form (No1)
   H2O [endoplasmic reticulum] + cerivastatin-M1-glucuronide [endoplasmic reticulum] + 1.0064e-06 prot_P08236 [extracellular] -> glucuronate [endoplasmic reticulum] + cerivastatin-M1 [endoplasmic reticulum]
   Genes: GUSB

57. glucuronidation of cerivastatin-M1 (No1)
   UDP-glucuronate [endoplasmic reticulum] + cerivastatin-M1 [endoplasmic reticulum] + 1.9399e-07 prot_P22309 [extracellular] -> H+ [endoplasmic reticulum] + UDP [endoplasmic reticulum] + cerivastatin-M1-glucuronide [endoplasmic reticulum]
   Genes: UGT1A1

58. beta-glucuronidase of cerivastatin-M23-glucuronide to M23 form (No1)
   H2O [endoplasmic reticulum] + cerivastatin-M23-glucuronide [endoplasmic reticulum] + 1.0064e-06 prot_P08236 [extracellular] -> glucuronate [endoplasmic reticulum] + cerivastatin-M23 [endoplasmic reticulum]
   Genes: GUSB

59. glucuronidation of cerivastatin-M23 (No1)
   UDP-glucuronate [endoplasmic reticulum] + cerivastatin-M23 [endoplasmic reticulum] + 1.9399e-07 prot_P22309 [extracellular] -> H+ [endoplasmic reticulum] + UDP [endoplasmic reticulum] + cerivastatin-M23-glucuronide [endoplasmic reticulum]
   Genes: UGT1A1

60. beta-glucuronidation of simvastatin-acyl-glucuronide to simvastatin dihydroxy acid form (No1)
   H2O [endoplasmic reticulum] + simvastatin-acyl-glucuronide [endoplasmic reticulum] + 1.0064e-06 prot_P08236 [extracellular] -> glucuronate [endoplasmic reticulum] + H+ [endoplasmic reticulum] + simvastatin dihydroxy acid form [endoplasmic reticulum]
   Genes: GUSB

61. glucuronidation of the open acid form of simvastatin (No1)
   UDP-glucuronate [endoplasmic reticulum] + simvastatin dihydroxy acid form [endoplasmic reticulum] + 1.9399e-07 prot_P22309 [extracellular] -> UDP [endoplasmic reticulum] + simvastatin-acyl-glucuronide [endoplasmic reticulum]
   Genes: UGT1A1